Citric acid cycle in Aeromonas hydrophila SNUFPC A8
Subsystem of AGORA2 Aeromonas hydrophila SNUFPC A8, a genome-scale metabolic model of Aeromonas hydrophila SNUFPC A8, version 2.01. It holds 23 reactions and 40 genes.

1. aconitase (half-reaction A, Citrate hydro-lyase), EC 4.2.1.3
   Citrate <-> cis-Aconitate + Water  (cytosol)
   Genes: AH8_RS0110025 or (AH8_RS0110025 and unknown gene)

2. aconitase (half-reaction B, Isocitrate hydro-lyase), EC 4.2.1.3
   cis-Aconitate + Water <-> Isocitrate  (cytosol)
   Genes: AH8_RS0110025 or (AH8_RS0110025 and unknown gene)

3. isocitrate dehydrogenase NAD irreversible
   Isocitrate + Nicotinamide adenine dinucleotide -> 2-Oxoglutarate + Carbon dioxide + Nicotinamide adenine dinucleotide - reduced  (cytosol)
   Genes: 1232673.3.837_8.peg

4. 2-oxoglutarate dehydrogenase, EC 1.2.4.2
   2-Oxoglutarate + proton + Thiamine diphosphate -> 3-Carboxy-1-hydroxypropyl-ThPP + Carbon dioxide  (cytosol)
   Genes: 1232673.3.2197_12.peg or 1232673.3.2198_11.peg

5. 3-Carboxy-1-hydroxypropyl-ThPP:lipoamide, EC 1.2.4.2
   3-Carboxy-1-hydroxypropyl-ThPP + lipoamide <-> S-Succinyldihydrolipoamide + Thiamine diphosphate  (cytosol)
   Genes: 1232673.3.2197_12.peg or 1232673.3.2198_11.peg

6. Isocitrate Dehydrogenase (NADP), EC 1.1.1.42
   Isocitrate + Nicotinamide adenine dinucleotide phosphate -> 2-Oxoglutarate + Carbon dioxide + Nicotinamide adenine dinucleotide phosphate - reduced  (cytosol)
   Genes: 1232673.3.2766_7.peg

7. Isocitrate lyase, EC 4.1.3.1
   Isocitrate -> glyoxylate + Succinate  (cytosol)
   Genes: 1232673.3.2557_41.peg

8. succinate dehydrogenase
   Flavin adenine dinucleotide oxidized + Succinate -> Flavin adenine dinucleotide reduced + Fumarate  (cytosol)
   Genes: AH8_RS0111270 or AH8_RS0111265 or ((AH8_RS0108325 or AH8_RS0111255) and (WP_011705797.1 or AH8_RS0111260 or AH8_RS0108320) and unknown gene) or (WP_011706986.1 or AH8_RS0108335) or WP_011706984.1 or (WP_005298336.1 or AH8_RS0108330)

9. fumarate reductase, EC 1.3.99.1
   Fumarate + Menaquinol 8 -> Menaquinone 8 + Succinate  (cytosol)
   Genes: 1232673.3.1607_22.peg or 1232673.3.1608_23.peg or 1232673.3.1609_24.peg or 1232673.3.1610_26.peg or 1232673.3.2200_22.peg

10. succinate dehydrogenase (irreversible) (menaquinone8)
   Menaquinone 8 + Succinate -> Fumarate + Menaquinol 8  (cytosol)
   Genes: 1232673.3.2201_33.peg or 1232673.3.2202_29.peg

11. fumarate reductase, EC 1.3.99.1
   2-Demethylmenaquinol 8 + Fumarate -> 2-Demethylmenaquinone 8 + Succinate  (cytosol)
   Genes: 1232673.3.1607_22.peg or 1232673.3.1608_23.peg or 1232673.3.1609_24.peg or 1232673.3.1610_26.peg or 1232673.3.2200_22.peg

12. succinate dehydrogenase (irreversible), EC 1.3.5.2
   Ubiquinone-8 + Succinate -> Fumarate + Ubiquinol-8  (cytosol)
   Genes: 1232673.3.2201_33.peg or 1232673.3.2202_29.peg

13. fumarate reductase, EC 1.3.99.1
   Fumarate + Ubiquinol-8 -> Ubiquinone-8 + Succinate  (cytosol)

14. succinyl-CoA synthetase (ADP-forming), EC 6.2.1.5
   ATP + Coenzyme A + Succinate <-> ADP + hydrogenphosphate + Succinyl-CoA  (cytosol)
   Genes: 1232673.3.2195_20.peg or 1232673.3.2196_21.peg

15. succinyl-CoA:enzyme N6-(dihydrolipoyl)lysine S-succinyltransferase, irreversible
   dihydrolipoamide + Succinyl-CoA -> S-Succinyldihydrolipoamide + Coenzyme A  (cytosol)
   Genes: 1232673.3.2197_12.peg or 1232673.3.2198_11.peg

16. Fumarase, EC 4.2.1.2
   Fumarate + Water <-> L-malate  (cytosol)
   Genes: 1232673.3.1694_36.peg or 1232673.3.2111_34.peg or 1232673.3.3655_36.peg

17. Malate Dehydrogenase, EC 1.1.1.299, 1.1.1.37
   L-malate + Nicotinamide adenine dinucleotide <-> proton + Nicotinamide adenine dinucleotide - reduced + Oxaloacetate  (cytosol)
   Genes: 1232673.3.1334_38.peg

18. ITP oxaloacetate carboxy lyase adding ITP phosphoenolpyruvate forming, irreversible
   ITP(3-) + Oxaloacetate -> Carbon dioxide + IDP(3-) + Phosphoenolpyruvate  (cytosol)
   Genes: WP_017411129.1 or AH8_RS0122070

19. Oxaloacetate keto-enol-isomerase
   Oxaloacetate <-> enol-Oxaloacetate  (cytosol)
   Genes: WP_017409064.1

20. Oxaloacetate synthase, reversible, EC 2.3.3.1, 2.3.3.3, 4.1.3.7
   Citrate + Coenzyme A + proton <-> Acetyl-CoA + Water + Oxaloacetate  (cytosol)
   Genes: 1232673.3.2203.peg

21. phosphoenolpyruvate carboxykinase, EC 4.1.1.49
   ATP + Oxaloacetate -> ADP + Carbon dioxide + Phosphoenolpyruvate  (cytosol)
   Genes: AH8_RS0106405

22. malic enzyme (NAD), EC 1.1.1.38
   L-malate + Nicotinamide adenine dinucleotide -> Carbon dioxide + Nicotinamide adenine dinucleotide - reduced + Pyruvate  (cytosol)
   Genes: WP_017408540.1 or AH8_RS0103825 or AH8_RS0107570 or AH8_RS0103650

23. succinate dehyrdogenase, EC 1.3.99.1
   Flavin adenine dinucleotide reduced + Ubiquinone-8 <-> Flavin adenine dinucleotide oxidized + Ubiquinol-8  (cytosol)
   Genes: ((WP_011705797.1 or AH8_RS0108320 or AH8_RS0111260) and (AH8_RS0108325 or AH8_RS0111255)) or AH8_RS0111270 or AH8_RS0111265

Genes: 1232673.3.2197_12.peg, 1232673.3.2198_11.peg, AH8_RS0110025, 1232673.3.1607_22.peg, 1232673.3.1608_23.peg, 1232673.3.1609_24.peg, 1232673.3.1610_26.peg, 1232673.3.2200_22.peg, 1232673.3.1694_36.peg, 1232673.3.2111_34.peg, 1232673.3.3655_36.peg, 1232673.3.837_8.peg, 1232673.3.2766_7.peg, 1232673.3.2557_41.peg, 1232673.3.1334_38.peg, WP_017408540.1, AH8_RS0103825, AH8_RS0107570, AH8_RS0103650, WP_017411129.1, AH8_RS0122070, WP_017409064.1, 1232673.3.2203.peg, AH8_RS0106405, AH8_RS0111270, AH8_RS0111265, AH8_RS0108325, AH8_RS0111255, WP_011705797.1, AH8_RS0111260, AH8_RS0108320, WP_011706986.1, AH8_RS0108335, WP_011706984.1, WP_005298336.1, AH8_RS0108330, 1232673.3.2201_33.peg, 1232673.3.2202_29.peg, 1232673.3.2195_20.peg, 1232673.3.2196_21.peg